Lactobacillus plantarum JDM1 (Tjmoutinho/Lactobacillus): Pyruvate metabolism
Organism: Lactiplantibacillus plantarum JDM1
9 reactions and 21 genes.
The model file names no subsystems; reactions are grouped by the subsystem or pathway that their identifiers have in BiGG, VMH, KEGG or MetaCyc, so a group may be only a fragment of its pathway.

reaction | equation | compartment | EC | gene rule | PMID
rxn00146_c: (R)-Lactate:ferricytochrome-c 2-oxidoreductase | 2 Cytochrome c3+ + D-Lactate ⇌ Pyruvate + 2 H+ + 2 Cytochrome c2+ | cytosol | 1.1.2.4 | 644042_._3_._peg_._1726 or 644042_._3_._peg_._728 | -
rxn00152_c: Pyruvate:oxygen 2-oxidoreductase (phosphorylating) | O2 + Phosphate + Pyruvate + H+ → CO2 + H2O2 + Acetylphosphate | cytosol | 1.2.3.3 | 644042_._3_._peg_._2129 or 644042_._3_._peg_._2894 or 644042_._3_._peg_._2896 or 644042_._3_._peg_._707 or 644042_._3_._peg_._709 or 644042_._3_._peg_._710 | -
rxn00147_c: ATP:pyruvate,water phosphotransferase | H2O + ATP + Pyruvate → Phosphate + AMP + Phosphoenolpyruvate + 3 H+ | cytosol | 2.7.9.2 | 644042_._3_._peg_._1612 | -
rxn00500_c: (R)-Lactate:NAD+ oxidoreductase | NAD + D-Lactate ⇌ NADH + Pyruvate + H+ | cytosol | 1.1.1.28 | (644042_._3_._peg_._1726 or 644042_._3_._peg_._728) or (644042_._3_._peg_._1726 or 644042_._3_._peg_._728) | -
rxn00145_c: (S)-Lactate:ferricytochrome-c 2-oxidoreductase | 2 Cytochrome c3+ + L-Lactate ⇌ Pyruvate + 2 H+ + 2 Cytochrome c2+ | cytosol | 1.1.2.3 | 644042_._3_._peg_._1050 or 644042_._3_._peg_._1975 or 644042_._3_._peg_._310 or 644042_._3_._peg_._431 or 644042_._3_._peg_._908 | -
rxn00157_c: Acetyl-CoA:formate C-acetyltransferase | Acetyl-CoA + Formate ⇌ CoA + Pyruvate | cytosol | 2.3.1.54 | (644042_._3_._peg_._2104 or 644042_._3_._peg_._2686) or (644042_._3_._peg_._2102 or 644042_._3_._peg_._2687) | -
rxn00162_c: oxaloacetate carboxy-lyase (pyruvate-forming) | Oxaloacetate + H+ → CO2 + Pyruvate | cytosol | 1.1.1.38, 1.1.1.40, 4.1.1.112 | 644042_._3_._peg_._1459 | -
rxn00159_c: (S)-malate:NAD+ oxidoreductase (decarboxylating) | NAD + L-Malate → NADH + CO2 + Pyruvate | cytosol | 1.1.1.38, 1.1.1.39 | 644042_._3_._peg_._922 | -
rxn00161_c: (S)-Malate:NADP+ oxidoreductase(oxaloacetate-decarboxylating) | NADP + L-Malate → NADPH + CO2 + Pyruvate | cytosol | 1.1.1.40 | 644042_._3_._peg_._911 | -

Genes: 644042_._3_._peg_._2129, 644042_._3_._peg_._2894, 644042_._3_._peg_._2896, 644042_._3_._peg_._707, 644042_._3_._peg_._709, 644042_._3_._peg_._710, 644042_._3_._peg_._1726, 644042_._3_._peg_._728, 644042_._3_._peg_._1612, 644042_._3_._peg_._1459, 644042_._3_._peg_._1050, 644042_._3_._peg_._1975, 644042_._3_._peg_._310, 644042_._3_._peg_._431, 644042_._3_._peg_._908, 644042_._3_._peg_._922, 644042_._3_._peg_._911, 644042_._3_._peg_._2104, 644042_._3_._peg_._2686, 644042_._3_._peg_._2102, 644042_._3_._peg_._2687